Folate biosynthesis - Xenorhabdus nematophila AN6/1
KEGG pathway xnm00790
Organism: Xenorhabdus nematophila AN6/1 (Prokaryotes > Bacteria > Enterobacteria > Xenorhabdus)
The steps and any description are KEGG's general ones. This genome's genes are matched to them by orthology.
Class: Metabolism > Metabolism of cofactors and vitamins

[Tetrahydrofolate biosynthesis, GTP => THF (module M00126, complete in this genome)]
Step 1: GTP => Formamidopyrimidine nucleoside triphosphate. GTP + H2O <=> Formamidopyrimidine nucleoside triphosphate (R00428, EC 3.5.4.16). Catalysed by GTP cyclohydrolase IA: folE (XNC2_1451).
Step 2: Formamidopyrimidine nucleoside triphosphate => 2,5-Diaminopyrimidine nucleoside triphosphate. Formamidopyrimidine nucleoside triphosphate + H2O <=> 2,5-Diaminopyrimidine nucleoside triphosphate + Formate (R05046, EC 3.5.4.16). Catalysed by GTP cyclohydrolase IA: folE.
Step 3: 2,5-Diaminopyrimidine nucleoside triphosphate <=> 2,5-Diamino-6-(5'-triphosphoryl-3',4'-trihydroxy-2'-oxopentyl)-amino-4-oxopyrimidine (R05048, EC 3.5.4.16). Catalysed by GTP cyclohydrolase IA: folE.
Step 4: 2,5-Diamino-6-(5'-triphosphoryl-3',4'-trihydroxy-2'-oxopentyl)-amino-4-oxopyrimidine => 7,8-Dihydroneopterin 3'-triphosphate. 7,8-Dihydroneopterin 3'-triphosphate + H2O <=> 2,5-Diamino-6-(5'-triphosphoryl-3',4'-trihydroxy-2'-oxopentyl)-amino-4-oxopyrimidine (R04639, EC 3.5.4.16). Catalysed by GTP cyclohydrolase IA: folE.
Step 5: 7,8-Dihydroneopterin 3'-triphosphate => Dihydroneopterin phosphate. 7,8-Dihydroneopterin 3'-triphosphate + H2O <=> Dihydroneopterin phosphate + Diphosphate (R04638, EC 3.6.1.67). Catalysed by dihydroneopterin triphosphate diphosphatase: nudB (XNC2_2076).
Step 6: Dihydroneopterin phosphate => 7,8-Dihydroneopterin. Reaction R04621. No gene is listed for this step.
Step 7: 7,8-Dihydroneopterin => 6-(Hydroxymethyl)-7,8-dihydropterin. 7,8-Dihydroneopterin <=> Glycolaldehyde + 6-(Hydroxymethyl)-7,8-dihydropterin (R03504, EC 4.1.2.25). Catalysed by 7,8-dihydroneopterin aldolase/epimerase/oxygenase: folB (XNC2_3943).
Step 8: 6-(Hydroxymethyl)-7,8-dihydropterin => 6-Hydroxymethyl-7,8-dihydropterin diphosphate. ATP + 6-(Hydroxymethyl)-7,8-dihydropterin <=> AMP + 6-Hydroxymethyl-7,8-dihydropterin diphosphate (R03503, EC 2.7.6.3). Catalysed by 2-amino-4-hydroxy-6-hydroxymethyldihydropteridine diphosphokinase: folK (XNC2_0882).
Step 9: From the product of step 7: 6-(Hydroxymethyl)-7,8-dihydropterin => Dihydropteroate. 6-(Hydroxymethyl)-7,8-dihydropterin + 4-Aminobenzoate <=> Dihydropteroate + H2O (R03066, EC 2.5.1.15). Catalysed by dihydropteroate synthase: folP (XNC2_0487).
Step 10: From the product of step 8: 6-Hydroxymethyl-7,8-dihydropterin diphosphate => Dihydropteroate. 6-Hydroxymethyl-7,8-dihydropterin diphosphate + 4-Aminobenzoate <=> Diphosphate + Dihydropteroate (R03067, EC 2.5.1.15). Catalysed by dihydropteroate synthase: folP.
Step 11: Dihydropteroate => Dihydrofolate. ATP + Dihydropteroate + L-Glutamate <=> ADP + Orthophosphate + Dihydrofolate (R02237, EC 6.3.2.12, 6.3.2.17). Catalysed by dihydrofolate synthase / folylpolyglutamate synthase: folC (XNC2_3041).
Step 12: Dihydrofolate <=> Tetrahydrofolate. Tetrahydrofolate + NAD+ <=> Dihydrofolate + NADH + H+ (R00936, EC 1.5.1.3). Catalysed by dihydrofolate reductase: folA (XNC2_3920). Alternatively: Tetrahydrofolate + NADP+ <=> Dihydrofolate + NADPH + H+ (R00939, EC 1.5.1.3). Catalysed by dihydrofolate reductase: folA.

[PreQ1 biosynthesis, GTP => 7-Aminomethyl-7-deazaguanine (module M00988, complete in this genome)]
Step 1: GTP => Formamidopyrimidine nucleoside triphosphate. Reaction R00428 (folE), as in step 1 of module M00126.
Step 2: Formamidopyrimidine nucleoside triphosphate => 2,5-Diaminopyrimidine nucleoside triphosphate. Reaction R05046 (folE), as in step 2 of module M00126.
Step 3: 2,5-Diaminopyrimidine nucleoside triphosphate => 2,5-Diamino-6-(5'-triphosphoryl-3',4'-trihydroxy-2'-oxopentyl)-amino-4-oxopyrimidine. Reaction R05048 (folE), as in step 3 of module M00126.
Step 4: 2,5-Diamino-6-(5'-triphosphoryl-3',4'-trihydroxy-2'-oxopentyl)-amino-4-oxopyrimidine => 7,8-Dihydroneopterin 3'-triphosphate. Reaction R04639 (folE), as in step 4 of module M00126.
Step 5: 7,8-Dihydroneopterin 3'-triphosphate => 6-Carboxy-5,6,7,8-tetrahydropterin. 7,8-Dihydroneopterin 3'-triphosphate + H2O <=> 6-Carboxy-5,6,7,8-tetrahydropterin + Acetaldehyde + Triphosphate (R09959, EC 4.1.2.50). Catalysed by 6-pyruvoyltetrahydropterin/6-carboxytetrahydropterin synthase: sscR (XNC2_3715).
Step 6: 6-Carboxy-5,6,7,8-tetrahydropterin => 7-Carboxy-7-carbaguanine. 6-Carboxy-5,6,7,8-tetrahydropterin <=> 7-Carboxy-7-carbaguanine + Ammonia (R10002, EC 4.3.99.3). Catalysed by 7-carboxy-7-deazaguanine synthase: ygcF (XNC2_3716).
Step 7: 7-Carboxy-7-carbaguanine => 7-Cyano-7-carbaguanine. 2 ATP + Ammonia + 7-Carboxy-7-carbaguanine <=> 2 AMP + 2 Diphosphate + 7-Cyano-7-carbaguanine (R09978, EC 6.3.4.20). Catalysed by 7-cyano-7-deazaguanine synthase: ybaX (XNC2_0957).
Step 8: 7-Cyano-7-carbaguanine => 7-Aminomethyl-7-carbaguanine. 7-Aminomethyl-7-carbaguanine + 2 NADP+ <=> 7-Cyano-7-carbaguanine + 2 NADPH + 2 H+ (R07605, EC 1.7.1.13). Catalysed by 7-cyano-7-deazaguanine reductase: XNC2_3872.

[Molybdenum cofactor biosynthesis, GTP => molybdenum cofactor (module M00880, complete in this genome)]
Step 1: GTP => (8S)-3',8-Cyclo-7,8-dihydroguanosine 5'-triphosphate. GTP + S-Adenosyl-L-methionine + Reduced acceptor <=> (8S)-3',8-Cyclo-7,8-dihydroguanosine 5'-triphosphate + 5'-Deoxyadenosine + L-Methionine + Acceptor (R09394, EC 4.1.99.22). Catalysed by GTP 3',8-cyclase: moaA (XNC2_1410).
Step 2: (8S)-3',8-Cyclo-7,8-dihydroguanosine 5'-triphosphate => Precursor Z. (8S)-3',8-Cyclo-7,8-dihydroguanosine 5'-triphosphate + H2O <=> Precursor Z + Diphosphate (R11372, EC 4.6.1.17). Catalysed by cyclic pyranopterin monophosphate synthase: moaC (XNC2_1411).
Step 3: Precursor Z => Molybdopterin. Precursor Z + 2 Thiocarboxy-[sulfur-carrier protein] <=> Molybdopterin + 2 Sulfur-carrier protein (R09395, EC 2.8.1.12). Catalysed by molybdopterin synthase catalytic subunit: moaE (XNC2_1413).
Step 4: Molybdopterin => Adenylated molybdopterin. ATP + Molybdopterin <=> Diphosphate + Adenylated molybdopterin (R09726, EC 2.7.7.75). Catalysed by molybdopterin adenylyltransferase: mog (XNC2_0695).
Step 5: Adenylated molybdopterin => Molybdoenzyme molybdenum cofactor. Adenylated molybdopterin + Molybdate <=> Molybdoenzyme molybdenum cofactor + AMP + H2O (R09735, EC 2.10.1.1). Catalysed by molybdopterin molybdotransferase: moeA (XNC2_1448).

[Further reactions]
* GTP => 2,5-Diamino-6-(5-phospho-D-ribosylamino)pyrimidin-4(3H)-one. GTP + 4 H2O <=> Formate + 2,5-Diamino-6-(5-phospho-D-ribosylamino)pyrimidin-4(3H)-one + 2 Orthophosphate (R00425, EC 3.5.4.25). Catalysed by GTP cyclohydrolase II: ribA (XNC2_2321).
* 7,8-Dihydroneopterin 3'-triphosphate => 6-Pyruvoyltetrahydropterin. 7,8-Dihydroneopterin 3'-triphosphate <=> 6-Pyruvoyltetrahydropterin + Triphosphate (R04286, EC 4.2.3.12). Catalysed by 6-pyruvoyltetrahydropterin/6-carboxytetrahydropterin synthase: sscR.
* 7,8-Dihydroneopterin => 7,8-Dihydroxanthopterin. 7,8-Dihydroneopterin + Oxygen <=> 7,8-Dihydroxanthopterin + Formate + Glycolaldehyde (R11037, EC 1.13.11.81). Catalysed by 7,8-dihydroneopterin aldolase/epimerase/oxygenase: folB.
* 7,8-Dihydroneopterin <=> 7,8-Dihydromonapterin (R11073, EC 5.1.99.8). Catalysed by 7,8-dihydroneopterin aldolase/epimerase/oxygenase: folB.
* Dihydrofolate <=> Folate. Dihydrofolate + NAD+ <=> Folate + NADH + H+ (R02235, EC 1.5.1.3). Catalysed by dihydrofolate reductase: folA.
* Folate => Tetrahydrofolate. Tetrahydrofolate + 2 NAD+ <=> Folate + 2 NADH + 2 H+ (R00937, EC 1.5.1.3). Catalysed by dihydrofolate reductase: folA.
* Tetrahydrofolate <=> THF-L-glutamate. ATP + Tetrahydrofolate + L-Glutamate <=> ADP + Orthophosphate + THF-L-glutamate (R00942, EC 6.3.2.17). Catalysed by dihydrofolate synthase / folylpolyglutamate synthase: folC.
* Folate => Tetrahydrofolate. Tetrahydrofolate + 2 NADP+ <=> Folate + 2 NADPH + 2 H+ (R00940, EC 1.5.1.3). Catalysed by dihydrofolate reductase: folA.
* Dihydrofolate <=> Folate. Dihydrofolate + NADP+ <=> Folate + NADPH + H+ (R02236, EC 1.5.1.3). Catalysed by dihydrofolate reductase: folA.
* 7,8-Dihydrobiopterin => Tetrahydrobiopterin. Tetrahydrobiopterin + NADP+ <=> 7,8-Dihydrobiopterin + NADPH + H+ (R11765, EC 1.5.1.3). Catalysed by dihydrofolate reductase: folA.
* Molybdoenzyme molybdenum cofactor => Guanylyl molybdenum cofactor. Molybdoenzyme molybdenum cofactor + GTP <=> Guanylyl molybdenum cofactor + Diphosphate (R11581, EC 2.7.7.77). Catalysed by molybdenum cofactor guanylyltransferase: mobA (XNC2_4177).
* Chorismate => 4-Amino-4-deoxychorismate. Chorismate + L-Glutamine <=> 4-Amino-4-deoxychorismate + L-Glutamate (R01716, EC 2.6.1.85). Catalysed by para-aminobenzoate synthetase component II: pabA (XNC2_4186); para-aminobenzoate synthetase component I: pabB (XNC2_1868).
* 4-Amino-4-deoxychorismate => 4-Aminobenzoate. 4-Amino-4-deoxychorismate <=> 4-Aminobenzoate + Pyruvate (R05553, EC 4.1.3.38). Catalysed by 4-amino-4-deoxychorismate lyase: pabC (XNC2_2630).
* THF-polyglutamate <=> THF-polyglutamate. ATP + THF-polyglutamate(n) + L-Glutamate <=> ADP + Orthophosphate + THF-polyglutamate(n+1) (R04241, EC 6.3.2.17). Catalysed by dihydrofolate synthase / folylpolyglutamate synthase: folC.

[Modules complete in this genome]
* Tetrahydrofolate biosynthesis, GTP => THF (M00126)
* Molybdenum cofactor biosynthesis, GTP => molybdenum cofactor (M00880)
* PreQ1 biosynthesis, GTP => 7-Aminomethyl-7-deazaguanine (M00988)
